One subsystem of v1 (niazchebuet/mazie_CH), a genome-scale metabolic model of Zea mays: 102 reactions and 59 genes (part 1 of 2).
The model file names no subsystems; reactions are grouped by the subsystem or pathway that their identifiers have in BiGG, VMH, KEGG or MetaCyc, so a group may be only a fragment of its pathway.

- ATP + Acetyl-CoA + HCO3 => ADP + Orthophosphate + Malonyl-CoA in the  Mesophyll cytosol. Acetyl-CoA carbon-dioxide ligase (ADP-forming), encoded by LOC100193636 [GRMZM2G377341].
- H2O + Hexadecanoyl-[Acp] => C16:0-Ffa + Acp in the  Bundle sheath cytosol. Oleoyl-[acyl-carrier protein] hydrolase, encoded by NP_001150639 or LOC100191192 or NP_001150639 or LOC100283590 or LOC100191192 or LOC100283590.
- H2O + Myristoyl-Acps <=> Acp + Tetradecanoic Acid in the  Bundle sheath cytosol. fatty-acyl-ACP hydrolase, encoded by LOC100283590 [GRMZM2G007489].
- H2O + Hexadecanoyl-[Acp] => Acp + C16:0-Ffa in the  Bundle sheath mitochondria. Oleoyl-[acyl-carrier protein] hydrolase, encoded by NP_001150639 or LOC100191192 or NP_001150639 or LOC100283590 or LOC100191192 or LOC100283590.
- H2O + Myristoyl-Acps <=> Acp + Tetradecanoic Acid in the  Bundle sheath mitochondria. fatty-acyl-ACP hydrolase, encoded by LOC100283590 [GRMZM2G007489].
- H2O + Hexadecanoyl-[Acp] => Acp + C16:0-Ffa in the  Bundle sheath plastid. Oleoyl-[acyl-carrier protein] hydrolase, encoded by NP_001150639 or LOC100191192 or NP_001150639 or LOC100283590 or LOC100191192 or LOC100283590.
- Acp + Acetyl-CoA <=> CoA + Acetyl-[Acyl-Carrier Protein] in the  Bundle sheath plastid. acetyl-CoA [acyl-carrier-protein] S-acetyltransferase, encoded by LOC100274137 [GRMZM2G007757].
- Malonyl-[Acyl-Carrier Protein] + Acetyl-[Acyl-Carrier Protein] <=> Acp + CO2 + Acetoacetyl-[Acp] in the  Bundle sheath plastid. Acyl-[acyl-carrier-protein] malonyl-[acyl-carrier-protein] C-acyltransferase (decarboxylating), encoded by LOC100280714 [GRMZM2G022563].
- H2O + Myristoyl-Acps <=> Acp + Tetradecanoic Acid in the  Bundle sheath plastid. fatty-acyl-ACP hydrolase, encoded by LOC100283590 [GRMZM2G007489].
- ATP + CoA + C16:0-Ffa <=> Diphosphate + AMP + C16:0-Fa_CoA in the  Bundle sheath plastid. Palmitate CoA ligase (AMP-forming), encoded by LOC100281785 [GRMZM2G104847] or LOC100383523 [GRMZM2G152127] or LOC103640823 [GRMZM2G118286] or LOC100281546 [GRMZM2G059381] or LOC103644323 [GRMZM2G016774] or LOC100281538 [GRMZM2G098596] or LOC100281538 [GRMZM2G176546] or LOC100279270 [GRMZM2G101875] or LOC103632349 [GRMZM2G002614] or LOC100304373 [GRMZM2G339336] or LOC100304373 [GRMZM5G840955] or LOC103654554 [GRMZM2G117064] or LOC103632349 [GRMZM5G861300].
- H2O + Hexadecanoyl-[Acp] => C16:0-Ffa + Acp in the  Bundle Sheath Peroxisome. Oleoyl-[acyl-carrier protein] hydrolase, encoded by NP_001150639 or LOC100191192 or NP_001150639 or LOC100283590 or LOC100191192 or LOC100283590.
- H2O + Hexadecanoyl-[Acp] => C16:0-Ffa + Acp in the  Mesophyll cytosol. Oleoyl-[acyl-carrier protein] hydrolase, encoded by NP_001150639 or LOC100191192 or NP_001150639 or LOC100283590 or LOC100191192 or LOC100283590.
- H2O + Myristoyl-Acps <=> Acp + Tetradecanoic Acid in the  Mesophyll cytosol. fatty-acyl-ACP hydrolase, encoded by LOC100283590 [GRMZM2G007489].
- H2O + Oleoyl-[Acyl-Carrier Protein] => Acp + (9Z)-Octadecenoic Acid in the  Bundle sheath mitochondria. Oleoyl-[acyl-carrier-protein] hydrolase, encoded by LOC100281497 [GRMZM2G406603] or LOC100284999 [GRMZM2G079308] or LOC100281497 [GRMZM2G406603] or LOC100283590 [GRMZM2G007489] or LOC100281497 [GRMZM2G406603] or LOC100191192 [GRMZM2G143955] or LOC100281497 [GRMZM2G406603] or LOC100284340 [GRMZM2G102878] or LOC100281497 [GRMZM2G406603] or GRMZM2G407920 or LOC100281497 [GRMZM2G406603] or GRMZM2G371620 or LOC100284999 [GRMZM2G079308] or LOC100283590 [GRMZM2G007489] or LOC100284999 [GRMZM2G079308] or LOC100191192 [GRMZM2G143955] or LOC100284999 [GRMZM2G079308] or LOC100284340 [GRMZM2G102878] or LOC100284999 [GRMZM2G079308] or GRMZM2G407920 or LOC100284999 [GRMZM2G079308] or GRMZM2G371620 or LOC100283590 [GRMZM2G007489] or LOC100191192 [GRMZM2G143955] or LOC100283590 [GRMZM2G007489] or LOC100284340 [GRMZM2G102878] or LOC100283590 [GRMZM2G007489] or GRMZM2G407920 or LOC100283590 [GRMZM2G007489] or GRMZM2G371620 or LOC100191192 [GRMZM2G143955] or LOC100284340 [GRMZM2G102878] or LOC100191192 [GRMZM2G143955] or GRMZM2G407920 or LOC100191192 [GRMZM2G143955] or GRMZM2G371620 or LOC100284340 [GRMZM2G102878] or GRMZM2G407920 or LOC100284340 [GRMZM2G102878] or GRMZM2G371620 or GRMZM2G407920 or GRMZM2G371620 or LOC100284647 [GRMZM2G017382].
- H2O + Oleoyl-[Acyl-Carrier Protein] => Acp + (9Z)-Octadecenoic Acid in the  Mesophyll mitochondria. Oleoyl-[acyl-carrier-protein] hydrolase, encoded by LOC100281497 [GRMZM2G406603] or LOC100284999 [GRMZM2G079308] or LOC100281497 [GRMZM2G406603] or LOC100283590 [GRMZM2G007489] or LOC100281497 [GRMZM2G406603] or LOC100191192 [GRMZM2G143955] or LOC100281497 [GRMZM2G406603] or LOC100284340 [GRMZM2G102878] or LOC100281497 [GRMZM2G406603] or GRMZM2G407920 or LOC100281497 [GRMZM2G406603] or GRMZM2G371620 or LOC100284999 [GRMZM2G079308] or LOC100283590 [GRMZM2G007489] or LOC100284999 [GRMZM2G079308] or LOC100191192 [GRMZM2G143955] or LOC100284999 [GRMZM2G079308] or LOC100284340 [GRMZM2G102878] or LOC100284999 [GRMZM2G079308] or GRMZM2G407920 or LOC100284999 [GRMZM2G079308] or GRMZM2G371620 or LOC100283590 [GRMZM2G007489] or LOC100191192 [GRMZM2G143955] or LOC100283590 [GRMZM2G007489] or LOC100284340 [GRMZM2G102878] or LOC100283590 [GRMZM2G007489] or GRMZM2G407920 or LOC100283590 [GRMZM2G007489] or GRMZM2G371620 or LOC100191192 [GRMZM2G143955] or LOC100284340 [GRMZM2G102878] or LOC100191192 [GRMZM2G143955] or GRMZM2G407920 or LOC100191192 [GRMZM2G143955] or GRMZM2G371620 or LOC100284340 [GRMZM2G102878] or GRMZM2G407920 or LOC100284340 [GRMZM2G102878] or GRMZM2G371620 or GRMZM2G407920 or GRMZM2G371620 or LOC100284647 [GRMZM2G017382].
- H2O + Myristoyl-Acps <=> Acp + Tetradecanoic Acid in the  Mesophyll mitochondria. fatty-acyl-ACP hydrolase, encoded by LOC100283590 [GRMZM2G007489].
- Oxygen + Donor-H2 + Octadecanoyl-[Acyl-Carrier Protein] <=> 2 H2O + Acceptor + Oleoyl-[Acyl-Carrier Protein] in the  Bundle sheath plastid. Acyl-[acyl-carrier-protein],hydrogen-donor oxygen oxidoreductase, encoded by LOC100284973 [GRMZM2G143625].
- H2O + Oleoyl-[Acyl-Carrier Protein] => Acp + (9Z)-Octadecenoic Acid in the  Bundle sheath plastid. Oleoyl-[acyl-carrier-protein] hydrolase, encoded by LOC100281497 [GRMZM2G406603] or LOC100284999 [GRMZM2G079308] or LOC100281497 [GRMZM2G406603] or LOC100283590 [GRMZM2G007489] or LOC100281497 [GRMZM2G406603] or LOC100191192 [GRMZM2G143955] or LOC100281497 [GRMZM2G406603] or LOC100284340 [GRMZM2G102878] or LOC100281497 [GRMZM2G406603] or GRMZM2G407920 or LOC100281497 [GRMZM2G406603] or GRMZM2G371620 or LOC100284999 [GRMZM2G079308] or LOC100283590 [GRMZM2G007489] or LOC100284999 [GRMZM2G079308] or LOC100191192 [GRMZM2G143955] or LOC100284999 [GRMZM2G079308] or LOC100284340 [GRMZM2G102878] or LOC100284999 [GRMZM2G079308] or GRMZM2G407920 or LOC100284999 [GRMZM2G079308] or GRMZM2G371620 or LOC100283590 [GRMZM2G007489] or LOC100191192 [GRMZM2G143955] or LOC100283590 [GRMZM2G007489] or LOC100284340 [GRMZM2G102878] or LOC100283590 [GRMZM2G007489] or GRMZM2G407920 or LOC100283590 [GRMZM2G007489] or GRMZM2G371620 or LOC100191192 [GRMZM2G143955] or LOC100284340 [GRMZM2G102878] or LOC100191192 [GRMZM2G143955] or GRMZM2G407920 or LOC100191192 [GRMZM2G143955] or GRMZM2G371620 or LOC100284340 [GRMZM2G102878] or GRMZM2G407920 or LOC100284340 [GRMZM2G102878] or GRMZM2G371620 or GRMZM2G407920 or GRMZM2G371620 or LOC100284647 [GRMZM2G017382].
- NADP + Dodecanoyl-[Acyl-Carrier Protein] <=> H+ + NADPH + Dodec-2-Enoyl-Acps in the  Bundle sheath cytosol. Dodecanoyl-[acyl-carrier protein]  malonyl-CoA C-acyltransferase(decarboxylating, oxoacyl- and enoyl-reducing and thioester-hydrolysing), no gene assigned.
- NADP + Dodecanoyl-[Acyl-Carrier Protein] <=> H+ + NADPH + Dodec-2-Enoyl-Acps in the  Mesophyll cytosol. Dodecanoyl-[acyl-carrier protein]  malonyl-CoA C-acyltransferase(decarboxylating, oxoacyl- and enoyl-reducing and thioester-hydrolysing), no gene assigned.
- Malonyl-[Acyl-Carrier Protein] + Dodecanoyl-[Acyl-Carrier Protein] => CO2 + Acp + 3-Oxotetradecanoyl-[Acp] in the  Bundle sheath cytosol. dodecanoyl-[acyl-carrier-protein] malonyl-[acyl-carrier-protein] C-acyltransferase (decarboxylating), encoded by LOC100280714 [GRMZM2G022563].
- Malonyl-[Acyl-Carrier Protein] + Dodecanoyl-[Acyl-Carrier Protein] => CO2 + Acp + 3-Oxotetradecanoyl-[Acp] in the  Bundle sheath mitochondria. dodecanoyl-[acyl-carrier-protein] malonyl-[acyl-carrier-protein] C-acyltransferase (decarboxylating), encoded by LOC100280714 [GRMZM2G022563].
- Malonyl-[Acyl-Carrier Protein] + Dodecanoyl-[Acyl-Carrier Protein] => Acp + CO2 + 3-Oxotetradecanoyl-[Acp] in the  Bundle sheath plastid. dodecanoyl-[acyl-carrier-protein] malonyl-[acyl-carrier-protein] C-acyltransferase (decarboxylating), encoded by LOC100280714 [GRMZM2G022563].
- Malonyl-[Acyl-Carrier Protein] + Dodecanoyl-[Acyl-Carrier Protein] => CO2 + Acp + 3-Oxotetradecanoyl-[Acp] in the  Bundle Sheath Peroxisome. dodecanoyl-[acyl-carrier-protein] malonyl-[acyl-carrier-protein] C-acyltransferase (decarboxylating), encoded by LOC100280714 [GRMZM2G022563].
- Malonyl-[Acyl-Carrier Protein] + Dodecanoyl-[Acyl-Carrier Protein] => Acp + CO2 + 3-Oxotetradecanoyl-[Acp] in the  Mesophyll cytosol. dodecanoyl-[acyl-carrier-protein] malonyl-[acyl-carrier-protein] C-acyltransferase (decarboxylating), encoded by LOC100280714 [GRMZM2G022563].
- Malonyl-[Acyl-Carrier Protein] + Dodecanoyl-[Acyl-Carrier Protein] => CO2 + Acp + 3-Oxotetradecanoyl-[Acp] in the  Mesophyll mitochondria. dodecanoyl-[acyl-carrier-protein] malonyl-[acyl-carrier-protein] C-acyltransferase (decarboxylating), encoded by LOC100280714 [GRMZM2G022563].
- Malonyl-[Acyl-Carrier Protein] + Butanoyl-Acps => CO2 + Acp + 3-Oxohexanoyl-[Acp] in the  Bundle sheath cytosol. butyryl-[acyl-carrier protein] malonyl-[acyl-carrier-protein] C-acyltransferase (decarboxylating), encoded by LOC100280714 [GRMZM2G022563].
- Malonyl-[Acyl-Carrier Protein] + Butanoyl-Acps => CO2 + Acp + 3-Oxohexanoyl-[Acp] in the  Bundle sheath mitochondria. butyryl-[acyl-carrier protein] malonyl-[acyl-carrier-protein] C-acyltransferase (decarboxylating), encoded by LOC100280714 [GRMZM2G022563].
- Malonyl-[Acyl-Carrier Protein] + Butanoyl-Acps => Acp + CO2 + 3-Oxohexanoyl-[Acp] in the  Bundle sheath plastid. butyryl-[acyl-carrier protein] malonyl-[acyl-carrier-protein] C-acyltransferase (decarboxylating), encoded by LOC100280714 [GRMZM2G022563].
- Malonyl-[Acyl-Carrier Protein] + Butanoyl-Acps => CO2 + Acp + 3-Oxohexanoyl-[Acp] in the  Bundle Sheath Peroxisome. butyryl-[acyl-carrier protein] malonyl-[acyl-carrier-protein] C-acyltransferase (decarboxylating), encoded by LOC100280714 [GRMZM2G022563].
- Malonyl-[Acyl-Carrier Protein] + Butanoyl-Acps => Acp + CO2 + 3-Oxohexanoyl-[Acp] in the  Mesophyll cytosol. butyryl-[acyl-carrier protein] malonyl-[acyl-carrier-protein] C-acyltransferase (decarboxylating), encoded by LOC100280714 [GRMZM2G022563].
- Malonyl-[Acyl-Carrier Protein] + Butanoyl-Acps => CO2 + Acp + 3-Oxohexanoyl-[Acp] in the  Mesophyll mitochondria. butyryl-[acyl-carrier protein] malonyl-[acyl-carrier-protein] C-acyltransferase (decarboxylating), encoded by LOC100280714 [GRMZM2G022563].
- (R)-3-Hydroxyhexanoyl-[Acp] <=> H2O + Trans-Hex-2-Enoyl-[Acp] in the  Bundle sheath cytosol. (3R)-3-Hydroxybutanoyl-[acyl-carrier-protein] hydro-lyase, encoded by NP_001150639.
- (R)-3-Hydroxyhexanoyl-[Acp] <=> H2O + Trans-Hex-2-Enoyl-[Acp] in the  Bundle sheath mitochondria. (3R)-3-Hydroxybutanoyl-[acyl-carrier-protein] hydro-lyase, encoded by NP_001150639.
- (R)-3-Hydroxyhexanoyl-[Acp] <=> H2O + Trans-Hex-2-Enoyl-[Acp] in the  Bundle sheath plastid. (3R)-3-Hydroxybutanoyl-[acyl-carrier-protein] hydro-lyase, encoded by NP_001150639.
- (R)-3-Hydroxyhexanoyl-[Acp] <=> H2O + Trans-Hex-2-Enoyl-[Acp] in the  Bundle Sheath Peroxisome. (3R)-3-Hydroxybutanoyl-[acyl-carrier-protein] hydro-lyase, encoded by NP_001150639.
- (R)-3-Hydroxyhexanoyl-[Acp] <=> H2O + Trans-Hex-2-Enoyl-[Acp] in the  Mesophyll cytosol. (3R)-3-Hydroxybutanoyl-[acyl-carrier-protein] hydro-lyase, encoded by NP_001150639.
- (R)-3-Hydroxyhexanoyl-[Acp] <=> H2O + Trans-Hex-2-Enoyl-[Acp] in the  Mesophyll mitochondria. (3R)-3-Hydroxybutanoyl-[acyl-carrier-protein] hydro-lyase, encoded by NP_001150639.
- Malonyl-[Acyl-Carrier Protein] + Decanoyl-[Acp] => CO2 + Acp + 3-Oxododecanoyl-[Acp] in the  Bundle sheath cytosol. Decanoyl-[acyl-carrier protein] malonyl-[acyl-carrier-protein] C-acyltransferase (decarboxylating), encoded by LOC100280714 [GRMZM2G022563].
- Malonyl-[Acyl-Carrier Protein] + Decanoyl-[Acp] => CO2 + Acp + 3-Oxododecanoyl-[Acp] in the  Bundle sheath mitochondria. Decanoyl-[acyl-carrier protein] malonyl-[acyl-carrier-protein] C-acyltransferase (decarboxylating), encoded by LOC100280714 [GRMZM2G022563].
- Malonyl-[Acyl-Carrier Protein] + Decanoyl-[Acp] => Acp + CO2 + 3-Oxododecanoyl-[Acp] in the  Bundle sheath plastid. Decanoyl-[acyl-carrier protein] malonyl-[acyl-carrier-protein] C-acyltransferase (decarboxylating), encoded by LOC100280714 [GRMZM2G022563].
- Malonyl-[Acyl-Carrier Protein] + Decanoyl-[Acp] => CO2 + Acp + 3-Oxododecanoyl-[Acp] in the  Bundle Sheath Peroxisome. Decanoyl-[acyl-carrier protein] malonyl-[acyl-carrier-protein] C-acyltransferase (decarboxylating), encoded by LOC100280714 [GRMZM2G022563].
- Malonyl-[Acyl-Carrier Protein] + Decanoyl-[Acp] => Acp + CO2 + 3-Oxododecanoyl-[Acp] in the  Mesophyll cytosol. Decanoyl-[acyl-carrier protein] malonyl-[acyl-carrier-protein] C-acyltransferase (decarboxylating), encoded by LOC100280714 [GRMZM2G022563].
- Malonyl-[Acyl-Carrier Protein] + Decanoyl-[Acp] => CO2 + Acp + 3-Oxododecanoyl-[Acp] in the  Mesophyll mitochondria. Decanoyl-[acyl-carrier protein] malonyl-[acyl-carrier-protein] C-acyltransferase (decarboxylating), encoded by LOC100280714 [GRMZM2G022563].
- H+ + NADH + Trans-Hexadec-2-Enoyl-[Acp] => NAD + Hexadecanoyl-[Acp] in the  Mesophyll mitochondria. Hexadecanoyl-[acyl-carrier protein] malonyl-CoA C-acyltransferase(decarboxylating, oxoacyl- and enoyl-reducing), encoded by LOC100193519 [GRMZM2G070422] or GRMZM2G125052.
- H2O + Hexadecanoyl-[Acp] => Acp + C16:0-Ffa in the  Mesophyll mitochondria. Oleoyl-[acyl-carrier protein] hydrolase, encoded by NP_001150639 or LOC100191192 or NP_001150639 or LOC100283590 or LOC100191192 or LOC100283590.
- Malonyl-[Acyl-Carrier Protein] + Hexadecanoyl-[Acp] => Acp + CO2 + 3-Oxo-Stearoyl-Acps in the  Bundle sheath plastid. 3oxoacyl-acp synthase (c18:0), encoded by LOC100383498 [GRMZM2G152105] or LOC100274137 [GRMZM2G007757].
- 3-Hydroxyoctadecanoyl-[Acp] => H2O + (2E)-Octadecenoyl-[Acp] in the  Bundle sheath plastid. 3hydroxyacyl-acp dehydratase (c18:0), encoded by LOC100273566 [GRMZM2G024482] or LOC100283232 [GRMZM2G055667] or LOC100273566 [GRMZM2G024482] or GRMZM2G151087 or LOC100283232 [GRMZM2G055667] or GRMZM2G151087.
- H2O + Decanoyl-[Acp] => Acp + Decanoic Acid in the  Bundle sheath cytosol. fatty-acyl-ACP hydrolase, encoded by LOC100283590 [GRMZM2G007489].
- H2O + Decanoyl-[Acp] => Acp + Decanoic Acid in the  Bundle sheath mitochondria. fatty-acyl-ACP hydrolase, encoded by LOC100283590 [GRMZM2G007489].
- H2O + Decanoyl-[Acp] => Acp + Decanoic Acid in the  Bundle sheath plastid. fatty-acyl-ACP hydrolase, encoded by LOC100283590 [GRMZM2G007489].
- H2O + Decanoyl-[Acp] => Acp + Decanoic Acid in the  Mesophyll cytosol. fatty-acyl-ACP hydrolase, encoded by LOC100283590 [GRMZM2G007489].
- H2O + Decanoyl-[Acp] => Acp + Decanoic Acid in the  Mesophyll mitochondria. fatty-acyl-ACP hydrolase, encoded by LOC100283590 [GRMZM2G007489].
- Oxygen + Donor-H2 + Hexadecanoyl-[Acp] => 2 H2O + Acceptor + 2-Hexadecenoyl-Acps in the  Bundle sheath plastid. rxn12017, encoded by LOC100273826 [GRMZM2G316362] or GRMZM2G064056.
- H2O + 2-Hexadecenoyl-Acps => Acp + (9Z)-Hexadecenoic Acid in the  Bundle sheath plastid. rxn11699, encoded by LOC100283590 [GRMZM2G007489] or LOC100191192 [GRMZM2G143955].
- H2O + Octadecanoyl-[Acyl-Carrier Protein] => Acp + C18:0-Ffa in the  Bundle sheath plastid. fatty-acyl-ACP hydrolase, encoded by LOC100283590 [GRMZM2G007489] or LOC100191192 [GRMZM2G143955].
- CoA + ATP + C16:0-Ffa <=> Diphosphate + AMP + C16:0-Fa_CoA in the  Mesophyll plastid. Palmitate CoA ligase (AMP-forming), encoded by LOC100281785 [GRMZM2G104847] or LOC100383523 [GRMZM2G152127] or LOC103640823 [GRMZM2G118286] or LOC100281546 [GRMZM2G059381] or LOC103644323 [GRMZM2G016774] or LOC100281538 [GRMZM2G098596] or LOC100281538 [GRMZM2G176546] or LOC100279270 [GRMZM2G101875] or LOC103632349 [GRMZM2G002614] or LOC100304373 [GRMZM2G339336] or LOC100304373 [GRMZM5G840955] or LOC103654554 [GRMZM2G117064] or LOC103632349 [GRMZM5G861300].
- Acetyl-CoA + Acp <=> CoA + Acetyl-[Acyl-Carrier Protein] in the  Mesophyll plastid. acetyl-CoA [acyl-carrier-protein] S-acetyltransferase, encoded by LOC100274137 [GRMZM2G007757].
- Malonyl-[Acyl-Carrier Protein] + Acetyl-[Acyl-Carrier Protein] <=> CO2 + Acetoacetyl-[Acp] + Acp in the  Mesophyll plastid. Acyl-[acyl-carrier-protein] malonyl-[acyl-carrier-protein] C-acyltransferase (decarboxylating), encoded by LOC100280714 [GRMZM2G022563].
- Acp + Malonyl-CoA => Malonyl-[Acyl-Carrier Protein] + CoA in the  Mesophyll plastid. Malonyl-CoA [acyl-carrier-protein] S-malonyltransferase, encoded by LOC100283964 [GRMZM2G029543].
- Malonyl-[Acyl-Carrier Protein] + Dodecanoyl-[Acyl-Carrier Protein] => CO2 + Acp + 3-Oxotetradecanoyl-[Acp] in the  Mesophyll plastid. dodecanoyl-[acyl-carrier-protein] malonyl-[acyl-carrier-protein] C-acyltransferase (decarboxylating), encoded by LOC100280714 [GRMZM2G022563].
- H2O + Myristoyl-Acps <=> Acp + Tetradecanoic Acid in the  Mesophyll plastid. fatty-acyl-ACP hydrolase, encoded by LOC100283590 [GRMZM2G007489].
- H+ + NADPH + 3-Oxotetradecanoyl-[Acp] => NADP + (3R)-3-Hydroxytetradecanoyl-[Acyl-Carrier Protein] in the  Mesophyll plastid. (3R)-3-Hydroxytetradecanoyl-[acyl-carrier-protein] NADP+ oxidoreductase, encoded by LOC100273168 [GRMZM2G099696] or LOC100272980 [GRMZM5G853065] or LOC100273168 [GRMZM2G099696] or LOC100272980 [GRMZM2G141256] or LOC100273168 [GRMZM2G099696] or LOC100274506 [GRMZM2G043602] or LOC100273168 [GRMZM2G099696] or LOC103646607 [GRMZM2G351023] or LOC100272980 [GRMZM5G853065] or LOC100272980 [GRMZM2G141256] or LOC100272980 [GRMZM5G853065] or LOC100274506 [GRMZM2G043602] or LOC100272980 [GRMZM5G853065] or LOC103646607 [GRMZM2G351023] or LOC100272980 [GRMZM2G141256] or LOC100274506 [GRMZM2G043602] or LOC100272980 [GRMZM2G141256] or LOC103646607 [GRMZM2G351023] or LOC100274506 [GRMZM2G043602] or LOC103646607 [GRMZM2G351023].
- (3R)-3-Hydroxytetradecanoyl-[Acyl-Carrier Protein] => H2O + Tetradec-2-Enoyl-Acps in the  Mesophyll plastid. (3R)-3-Hydroxypalmitoyl-[acyl-carrier-protein] hydro-lyase, no gene assigned.
- NADH + H+ + Tetradec-2-Enoyl-Acps => NAD + Myristoyl-Acps in the  Mesophyll plastid. Tetradecanoyl-[acyl-carrier protein] malonyl-CoA C-acyltransferase(decarboxylating, oxoacyl- and enoyl-reducing and thioester-hydrolysing), no gene assigned.
- Malonyl-[Acyl-Carrier Protein] + Myristoyl-Acps => CO2 + Acp + 3-Oxo-Palmitoyl-Acps in the  Mesophyll plastid. Tetradecanoyl-[acyl-carrier protein] malonyl-[acyl-carrier-protein] C-acyltransferase (decarboxylating), encoded by LOC100280714 [GRMZM2G022563].
- H+ + NADPH + 3-Oxo-Palmitoyl-Acps => NADP + (3R)-3-Hydroxypalmitoyl-[Acyl-Carrier Protein] in the  Mesophyll plastid. (3R)-3-Hydroxypalmitoyl-[acyl-carrier-protein] NADP+ oxidoreductase, no gene assigned.
- (3R)-3-Hydroxypalmitoyl-[Acyl-Carrier Protein] => H2O + Trans-Hexadec-2-Enoyl-[Acp] in the  Mesophyll plastid. (3R)-3-Hydroxypalmitoyl-[acyl-carrier-protein] hydro-lyase, no gene assigned.
- NADH + H+ + Trans-Hexadec-2-Enoyl-[Acp] => NAD + Hexadecanoyl-[Acp] in the  Mesophyll plastid. Hexadecanoyl-[acyl-carrier protein] malonyl-CoA C-acyltransferase(decarboxylating, oxoacyl- and enoyl-reducing), encoded by LOC100193519 [GRMZM2G070422] or GRMZM2G125052.
- H2O + Hexadecanoyl-[Acp] => Acp + C16:0-Ffa in the  Mesophyll plastid. Oleoyl-[acyl-carrier protein] hydrolase, encoded by NP_001150639 or LOC100191192 or NP_001150639 or LOC100283590 or LOC100191192 or LOC100283590.
- Malonyl-[Acyl-Carrier Protein] + Hexadecanoyl-[Acp] => CO2 + Acp + 3-Oxo-Stearoyl-Acps in the  Mesophyll plastid. 3oxoacyl-acp synthase (c18:0), encoded by LOC100383498 [GRMZM2G152105] or LOC100274137 [GRMZM2G007757].
- H+ + NADPH + 3-Oxo-Stearoyl-Acps => NADP + 3-Hydroxyoctadecanoyl-[Acp] in the  Mesophyll plastid. 3oxoacyl-acp reductase (c18:0), encoded by LOC100286139 [GRMZM2G115442] or LOC100273168 [GRMZM2G099696] or LOC100272980 [GRMZM5G853065] or LOC100273168 [GRMZM2G099696] or LOC100272980 [GRMZM2G141256] or LOC100273168 [GRMZM2G099696] or LOC100274506 [GRMZM2G043602] or LOC100273168 [GRMZM2G099696] or LOC103646607 [GRMZM2G351023] or LOC100272980 [GRMZM5G853065] or LOC100272980 [GRMZM2G141256] or LOC100272980 [GRMZM5G853065] or LOC100274506 [GRMZM2G043602] or LOC100272980 [GRMZM5G853065] or LOC103646607 [GRMZM2G351023] or LOC100272980 [GRMZM2G141256] or LOC100274506 [GRMZM2G043602] or LOC100272980 [GRMZM2G141256] or LOC103646607 [GRMZM2G351023] or LOC100274506 [GRMZM2G043602] or LOC103646607 [GRMZM2G351023].

Subsystem: Fatty acid biosynthesis